EMBL GEMs Rhizobium rhizosphaerae MH17: Alanine and Aspartate Metabolism
Organism: Rhizobium rhizosphaerae MH17
5 reactions and 9 genes.
The model file names no subsystems; reactions are grouped by the subsystem or pathway that their identifiers have in BiGG, VMH, KEGG or MetaCyc, so a group may be only a fragment of its pathway.

1. Alanine racemase (ALAR), EC 5.1.1.1
   L-Alanine <-> D-Alanine  (cytosol)
   Genes: WP_075634421.1 or WP_075636776.1

2. D-Amino acid dehydrogenase (DAAD), EC 1.4.99.1
   D-Alanine + FAD + H2O -> FADH2 + Ammonium + Pyruvate  (cytosol)
   Genes: WP_075635194.1

3. L-alanine transaminase (ALATA_L), EC 2.6.1.2
   2-Oxoglutarate + L-Alanine <-> L-Glutamate + Pyruvate  (cytosol)
   Genes: WP_075634789.1 or WP_075636461.1

4. Aspartate transaminase (ASPTA), EC 2.6.1.1
   2-Oxoglutarate + L-Aspartate <-> L-Glutamate + Oxaloacetate  (cytosol)
   Genes: WP_075633187.1 or WP_075636441.1 or WP_075636461.1 or WP_075637323.1

5. L-aspartate oxidase (ASPO1), EC 1.4.3.2
   L-Aspartate + H2O + O2 -> Hydrogen peroxide + Ammonium + Oxaloacetate  (cytosol)
   Genes: WP_075634452.1